Fatty acid degradation - Devosia sp. MC521
KEGG pathway devo00071
Organism: Devosia sp. MC521 (Prokaryotes > Bacteria > Alphaproteobacteria > Devosia)
Derived from the reference map by orthology, which does not show that the pathway is active here.
Class: Metabolism > Lipid metabolism

## beta-Oxidation (module M00087, partly present)
(1) Palmitoyl-CoA => trans-Hexadec-2-enoyl-CoA. Palmitoyl-CoA + FAD <=> trans-Hexadec-2-enoyl-CoA + FADH2 (R01279, EC 1.3.99.-). Catalysed by acyl-CoA dehydrogenase: H4N61_14895.
(2) trans-Hexadec-2-enoyl-CoA <=> (S)-3-Hydroxyhexadecanoyl-CoA. (S)-3-Hydroxyhexadecanoyl-CoA <=> trans-Hexadec-2-enoyl-CoA + H2O (R04738, EC 4.2.1.17). Catalysed by 3-hydroxyacyl-CoA dehydrogenase / enoyl-CoA hydratase / 3-hydroxybutyryl-CoA epimerase: H4N61_14890.
(3) (S)-3-Hydroxyhexadecanoyl-CoA <=> 3-Oxopalmitoyl-CoA. (S)-3-Hydroxyhexadecanoyl-CoA + NAD+ <=> 3-Oxopalmitoyl-CoA + NADH + H+ (R04737, EC 1.1.1.35). Catalysed by 3-hydroxyacyl-CoA dehydrogenase / enoyl-CoA hydratase / 3-hydroxybutyryl-CoA epimerase: H4N61_14890; 3-hydroxyacyl-CoA dehydrogenase: H4N61_02980.
(4) 3-Oxopalmitoyl-CoA <=> Tetradecanoyl-CoA + Acetyl-CoA. Reaction R03991. No gene is listed for this step.
(5) Tetradecanoyl-CoA => trans-Tetradec-2-enoyl-CoA. Tetradecanoyl-CoA + FAD <=> trans-Tetradec-2-enoyl-CoA + FADH2 (R03990, EC 1.3.99.-). Catalysed by acyl-CoA dehydrogenase: H4N61_14895.
(6) trans-Tetradec-2-enoyl-CoA <=> (S)-3-Hydroxytetradecanoyl-CoA. (S)-3-Hydroxytetradecanoyl-CoA <=> trans-Tetradec-2-enoyl-CoA + H2O (R04740, EC 4.2.1.17). Catalysed by 3-hydroxyacyl-CoA dehydrogenase / enoyl-CoA hydratase / 3-hydroxybutyryl-CoA epimerase: H4N61_14890.
(7) (S)-3-Hydroxytetradecanoyl-CoA <=> 3-Oxotetradecanoyl-CoA. (S)-3-Hydroxytetradecanoyl-CoA + NAD+ <=> 3-Oxotetradecanoyl-CoA + NADH (R04739, EC 1.1.1.35). Catalysed by 3-hydroxyacyl-CoA dehydrogenase / enoyl-CoA hydratase / 3-hydroxybutyryl-CoA epimerase: H4N61_14890; 3-hydroxyacyl-CoA dehydrogenase: H4N61_02980.
(8) 3-Oxotetradecanoyl-CoA <=> Lauroyl-CoA + Acetyl-CoA. Reaction R03858. No gene is listed for this step.
(9) Lauroyl-CoA => 2-trans-Dodecenoyl-CoA. Lauroyl-CoA + FAD <=> 2-trans-Dodecenoyl-CoA + FADH2 (R03857, EC 1.3.99.-). Catalysed by acyl-CoA dehydrogenase: H4N61_14895.
(10) 2-trans-Dodecenoyl-CoA <=> (S)-3-Hydroxydodecanoyl-CoA. (S)-3-Hydroxydodecanoyl-CoA <=> 2-trans-Dodecenoyl-CoA + H2O (R04170, EC 4.2.1.17). Catalysed by 3-hydroxyacyl-CoA dehydrogenase / enoyl-CoA hydratase / 3-hydroxybutyryl-CoA epimerase: H4N61_14890.
(11) (S)-3-Hydroxydodecanoyl-CoA <=> 3-Oxododecanoyl-CoA. (S)-3-Hydroxydodecanoyl-CoA + NAD+ <=> 3-Oxododecanoyl-CoA + NADH + H+ (R04741, EC 1.1.1.35). Catalysed by 3-hydroxyacyl-CoA dehydrogenase / enoyl-CoA hydratase / 3-hydroxybutyryl-CoA epimerase: H4N61_14890; 3-hydroxyacyl-CoA dehydrogenase: H4N61_02980.
(12) 3-Oxododecanoyl-CoA <=> Decanoyl-CoA + Acetyl-CoA. Reaction R04742. No gene is listed for this step.
(13) Decanoyl-CoA => trans-Dec-2-enoyl-CoA. Decanoyl-CoA + FAD <=> trans-Dec-2-enoyl-CoA + FADH2 (R04754, EC 1.3.99.-). Catalysed by acyl-CoA dehydrogenase: H4N61_14895.
(14) trans-Dec-2-enoyl-CoA <=> (S)-Hydroxydecanoyl-CoA. (S)-Hydroxydecanoyl-CoA <=> trans-Dec-2-enoyl-CoA + H2O (R04744, EC 4.2.1.17). Catalysed by 3-hydroxyacyl-CoA dehydrogenase / enoyl-CoA hydratase / 3-hydroxybutyryl-CoA epimerase: H4N61_14890.
(15) (S)-Hydroxydecanoyl-CoA <=> 3-Oxodecanoyl-CoA. (S)-Hydroxydecanoyl-CoA + NAD+ <=> 3-Oxodecanoyl-CoA + NADH + H+ (R04743, EC 1.1.1.35). Catalysed by 3-hydroxyacyl-CoA dehydrogenase: H4N61_02980.
(16) 3-Oxodecanoyl-CoA <=> Octanoyl-CoA + Acetyl-CoA. Reaction R03778. No gene is listed for this step.
(17) Octanoyl-CoA => trans-Oct-2-enoyl-CoA. Octanoyl-CoA + FAD <=> trans-Oct-2-enoyl-CoA + FADH2 (R03777, EC 1.3.99.-). Catalysed by acyl-CoA dehydrogenase: H4N61_14895.
(18) trans-Oct-2-enoyl-CoA <=> (S)-3-Hydroxyoctanoyl-CoA. (S)-3-Hydroxyoctanoyl-CoA <=> trans-Oct-2-enoyl-CoA + H2O (R04746, EC 4.2.1.17). Catalysed by 3-hydroxyacyl-CoA dehydrogenase / enoyl-CoA hydratase / 3-hydroxybutyryl-CoA epimerase: H4N61_14890.
(19) (S)-3-Hydroxyoctanoyl-CoA <=> 3-Oxooctanoyl-CoA. (S)-3-Hydroxyoctanoyl-CoA + NAD+ <=> 3-Oxooctanoyl-CoA + NADH + H+ (R04745, EC 1.1.1.35). Catalysed by 3-hydroxyacyl-CoA dehydrogenase / enoyl-CoA hydratase / 3-hydroxybutyryl-CoA epimerase: H4N61_14890; 3-hydroxyacyl-CoA dehydrogenase: H4N61_02980.
(20) 3-Oxooctanoyl-CoA <=> Hexanoyl-CoA + Acetyl-CoA. Reaction R04747. No gene is listed for this step.
(21) Hexanoyl-CoA => trans-Hex-2-enoyl-CoA. Hexanoyl-CoA + FAD <=> trans-Hex-2-enoyl-CoA + FADH2 (R04751, EC 1.3.99.-). Catalysed by acyl-CoA dehydrogenase: H4N61_14895.
(22) trans-Hex-2-enoyl-CoA <=> (S)-Hydroxyhexanoyl-CoA. (S)-Hydroxyhexanoyl-CoA <=> trans-Hex-2-enoyl-CoA + H2O (R04749, EC 4.2.1.17). Catalysed by 3-hydroxyacyl-CoA dehydrogenase / enoyl-CoA hydratase / 3-hydroxybutyryl-CoA epimerase: H4N61_14890.
(23) (S)-Hydroxyhexanoyl-CoA <=> 3-Oxohexanoyl-CoA. (S)-Hydroxyhexanoyl-CoA + NAD+ <=> 3-Oxohexanoyl-CoA + NADH + H+ (R04748, EC 1.1.1.35). Catalysed by 3-hydroxyacyl-CoA dehydrogenase / enoyl-CoA hydratase / 3-hydroxybutyryl-CoA epimerase: H4N61_14890; 3-hydroxyacyl-CoA dehydrogenase: H4N61_02980.
(24) 3-Oxohexanoyl-CoA <=> Butanoyl-CoA + Acetyl-CoA. Acetyl-CoA + Butanoyl-CoA <=> CoA + 3-Oxohexanoyl-CoA (R01177, EC 2.3.1.9). Catalysed by acetyl-CoA C-acetyltransferase: H4N61_07405, H4N61_14885.
(25) Butanoyl-CoA => Crotonoyl-CoA. Butanoyl-CoA + FAD <=> FADH2 + Crotonoyl-CoA (R01175, EC 1.3.99.-). Catalysed by acyl-CoA dehydrogenase: H4N61_14895.
(26) Crotonoyl-CoA <=> (S)-3-Hydroxybutanoyl-CoA. (S)-3-Hydroxybutanoyl-CoA <=> Crotonoyl-CoA + H2O (R03026, EC 4.2.1.17). Catalysed by 3-hydroxyacyl-CoA dehydrogenase / enoyl-CoA hydratase / 3-hydroxybutyryl-CoA epimerase: H4N61_14890.
(27) (S)-3-Hydroxybutanoyl-CoA <=> Acetoacetyl-CoA. (S)-3-Hydroxybutanoyl-CoA + NAD+ <=> Acetoacetyl-CoA + NADH + H+ (R01975, EC 1.1.1.35). Catalysed by 3-hydroxyacyl-CoA dehydrogenase / enoyl-CoA hydratase / 3-hydroxybutyryl-CoA epimerase: H4N61_14890; 3-hydroxyacyl-CoA dehydrogenase: H4N61_02980.
(28) Acetoacetyl-CoA <=> Acetyl-CoA. 2 Acetyl-CoA <=> CoA + Acetoacetyl-CoA (R00238, EC 2.3.1.9). Catalysed by acetyl-CoA C-acetyltransferase: H4N61_07405, H4N61_14885.

## Further reactions
- Hexadecanoic acid <=> Palmitoyl-CoA. ATP + Hexadecanoic acid + CoA <=> AMP + Palmitoyl-CoA + Diphosphate (R01280, EC 6.2.1.3). Catalysed by long-chain-fatty-acid---CoA ligase: H4N61_14900.
- (S)-3-Hydroxybutanoyl-CoA <=> (R)-3-Hydroxybutanoyl-CoA (R03276, EC 5.1.2.3). Catalysed by 3-hydroxyacyl-CoA dehydrogenase / enoyl-CoA hydratase / 3-hydroxybutyryl-CoA epimerase: H4N61_14890.
- Primary alcohol <=> Aldehyde. Primary alcohol + NAD+ <=> Aldehyde + NADH + H+ (R00623, EC 1.1.1.1). Catalysed by S-(hydroxymethyl)glutathione dehydrogenase / alcohol dehydrogenase: H4N61_10440.
- Aldehyde <=> Fatty acid. Aldehyde + NAD+ + H2O <=> Fatty acid + NADH + H+ (R00631, EC 1.2.1.3). Catalysed by aldehyde dehydrogenase (NAD+): H4N61_01440.

## Modules complete in this genome
- beta-Oxidation, acyl-CoA synthesis (M00086)
